Pathway: Metabolic pathways - Chelatococcus sp. CO-6 (part 5 of 9)
KEGG pathway chel01100
Organism: Chelatococcus sp. CO-6 (Prokaryotes > Bacteria > Alphaproteobacteria > Chelatococcus)
Projected from a reference pathway through KEGG orthologs, so not all of it need apply to this organism.

## Ubiquinone biosynthesis, O2-independent, prokaryotes, chorismate (+ polyprenyl-PP) => ubiquinol (module M00989, partly present)
Step 1: Chorismate <=> 4-Hydroxybenzoate. Reaction R01302. No gene is listed for this step.
Step 2: 4-Hydroxybenzoate + all-trans-Polyprenyl diphosphate <=> 4-Hydroxy-3-polyprenylbenzoate. all-trans-Polyprenyl diphosphate + 4-Hydroxybenzoate <=> 4-Hydroxy-3-polyprenylbenzoate + Diphosphate (R05000, EC 2.5.1.39). Catalysed by 4-hydroxybenzoate polyprenyltransferase: AL346_12885.
Step 3: 4-Hydroxy-3-polyprenylbenzoate <=> 2-Polyprenylphenol. 2-Polyprenylphenol + CO2 <=> 4-Hydroxy-3-polyprenylbenzoate (R04985, EC 4.1.1.98). Catalysed by 4-hydroxy-3-polyprenylbenzoate decarboxylase: AL346_21265; flavin prenyltransferase: AL346_21260.
Step 4: 2-Polyprenylphenol <=> 2-Polyprenyl-6-hydroxyphenol. 2-Polyprenylphenol + Prephenate + Acceptor <=> 2-Polyprenyl-6-hydroxyphenol + Phenylpyruvate + CO2 + Reduced acceptor (R13439, EC 1.97.1.15). Catalysed by 2-(all-trans-polyprenyl)phenol 6-hydroxylase (prephenate) UbiU: AL346_21275; 2-(all-trans-polyprenyl)phenol 6-hydroxylase (prephenate) UbiV: AL346_21280.
Step 5: 2-Polyprenyl-6-hydroxyphenol <=> 2-Polyprenyl-6-methoxyphenol. 2-Polyprenyl-6-hydroxyphenol + S-Adenosyl-L-methionine <=> 2-Polyprenyl-6-methoxyphenol + S-Adenosyl-L-homocysteine (R08769, EC 2.1.1.222). Catalysed by 2-polyprenyl-6-hydroxyphenyl methylase / 3-demethylubiquinone-9 3-methyltransferase: AL346_09665.
Step 6: 2-Polyprenyl-6-methoxyphenol <=> 2-Methoxy-6-all-trans-polyprenyl-1,4-benzoquinol. 2-Polyprenyl-6-methoxyphenol + Prephenate + Acceptor <=> 2-Methoxy-6-all-trans-polyprenyl-1,4-benzoquinol + Phenylpyruvate + CO2 + Reduced acceptor (R13440, EC 1.97.1.15). Catalysed by 2-(all-trans-polyprenyl)phenol 6-hydroxylase (prephenate) UbiU: AL346_21275; 2-(all-trans-polyprenyl)phenol 6-hydroxylase (prephenate) UbiV: AL346_21280.
Step 7: 2-Methoxy-6-all-trans-polyprenyl-1,4-benzoquinol <=> 5-Methoxy-2-methyl-3-(all-trans-polyprenyl)benzene-1,4-diol. S-Adenosyl-L-methionine + 2-Methoxy-6-all-trans-polyprenyl-1,4-benzoquinol <=> S-Adenosyl-L-homocysteine + 5-Methoxy-2-methyl-3-(all-trans-polyprenyl)benzene-1,4-diol (R09737, EC 2.1.1.201). Catalysed by demethylmenaquinone methyltransferase / 2-methoxy-6-polyprenyl-1,4-benzoquinol methylase: AL346_07380.
Step 8: 5-Methoxy-2-methyl-3-(all-trans-polyprenyl)benzene-1,4-diol <=> 3-Demethylubiquinol. 5-Methoxy-2-methyl-3-(all-trans-polyprenyl)benzene-1,4-diol + Prephenate + Acceptor <=> 3-Demethylubiquinol + Phenylpyruvate + CO2 + Reduced acceptor (R13441, EC 1.97.1.15). Catalysed by 2-(all-trans-polyprenyl)phenol 6-hydroxylase (prephenate) UbiU: AL346_21275; 2-(all-trans-polyprenyl)phenol 6-hydroxylase (prephenate) UbiV: AL346_21280.
Step 9: 3-Demethylubiquinol <=> Ubiquinol. S-Adenosyl-L-methionine + 3-Demethylubiquinol <=> S-Adenosyl-L-homocysteine + Ubiquinol (R12657, EC 2.1.1.64). Catalysed by 2-polyprenyl-6-hydroxyphenyl methylase / 3-demethylubiquinone-9 3-methyltransferase: AL346_09665.

## Shikimate pathway, phosphoenolpyruvate + erythrose-4P => chorismate (module M00022, partly present)
Step 1: Phosphoenolpyruvate + D-Erythrose 4-phosphate <=> 2-Dehydro-3-deoxy-D-arabino-heptonate 7-phosphate. Phosphoenolpyruvate + D-Erythrose 4-phosphate + H2O <=> 2-Dehydro-3-deoxy-D-arabino-heptonate 7-phosphate + Orthophosphate (R01826, EC 2.5.1.54). Catalysed by 3-deoxy-7-phosphoheptulonate synthase: AL346_14450.
Step 2: 2-Dehydro-3-deoxy-D-arabino-heptonate 7-phosphate <=> 3-Dehydroquinate. Reaction R03083. No gene is listed for this step.
Step 3: 3-Dehydroquinate <=> 3-Dehydroshikimate. 3-Dehydroquinate <=> 3-Dehydroshikimate + H2O (R03084, EC 4.2.1.10). Catalysed by 3-dehydroquinate dehydratase II: AL346_17365, AL346_23295.
Step 4: 3-Dehydroshikimate <=> Shikimate. Shikimate + NADP+ <=> 3-Dehydroshikimate + NADPH + H+ (R02413, EC 1.1.1.25). Catalysed by shikimate dehydrogenase: AL346_07655.
Step 5: Shikimate <=> Shikimate 3-phosphate. ATP + Shikimate <=> ADP + Shikimate 3-phosphate (R02412, EC 2.7.1.71). Catalysed by shikimate kinase: AL346_09595.
Step 6: Shikimate 3-phosphate <=> 5-O-(1-Carboxyvinyl)-3-phosphoshikimate. Phosphoenolpyruvate + Shikimate 3-phosphate <=> Orthophosphate + 5-O-(1-Carboxyvinyl)-3-phosphoshikimate (R03460, EC 2.5.1.19). Catalysed by 3-phosphoshikimate 1-carboxyvinyltransferase: AL346_06515.
Step 7: 5-O-(1-Carboxyvinyl)-3-phosphoshikimate <=> Chorismate. 5-O-(1-Carboxyvinyl)-3-phosphoshikimate <=> Chorismate + Orthophosphate (R01714, EC 4.2.3.5). Catalysed by chorismate synthase: AL346_13510.

## Formaldehyde assimilation, serine pathway (module M00346, partly present)
Step 1: Glycine <=> L-Serine. 5,10-Methylenetetrahydrofolate + Glycine + H2O <=> Tetrahydrofolate + L-Serine (R00945, EC 2.1.2.1). Catalysed by glycine hydroxymethyltransferase: glyA (AL346_16595).
Step 2: L-Serine <=> Hydroxypyruvate. Reaction R00588. No gene is listed for this step.
Step 3: Hydroxypyruvate <=> D-Glycerate. D-Glycerate + NAD+ <=> Hydroxypyruvate + NADH + H+ (R01388, EC 1.1.1.26, 1.1.1.81). Catalysed by glyoxylate reductase: AL346_07020; glyoxylate/hydroxypyruvate reductase: AL346_05920, AL346_23095.
Step 4: D-Glycerate <=> 2-Phospho-D-glycerate. D-Glycerate + ATP <=> 2-Phospho-D-glycerate + ADP (R08572, EC 2.7.1.165). Catalysed by glycerate 2-kinase: AL346_03285.
Step 5: 2-Phospho-D-glycerate <=> Phosphoenolpyruvate. Reaction R00658 (eno), as in step 9 of module M00001.
Step 6: Phosphoenolpyruvate <=> Oxaloacetate. Reaction R00345. No gene is listed for this step.
Step 7: Oxaloacetate <=> (S)-Malate. Reaction R00342 (AL346_08860), as in step 10 of module M00009.
Step 8: (S)-Malate <=> L-Malyl-CoA. Reaction R01256. No gene is listed for this step.
Step 9: L-Malyl-CoA <=> Glyoxylate. Reaction R00473 (AL346_17425), as in step 14 of module M00376.
Step 10: Glyoxylate <=> Glycine. Reaction R00588. No gene is listed for this step.

## Thiamine biosynthesis, prokaryotes, AIR (+ DXP/glycine) => TMP/TPP (module M00895, partly present)
Step 1: Sulfur-carrier protein <=> Adenylyl-[sulfur-carrier protein]. Reaction R07459. No gene is listed for this step.
Step 2: Adenylyl-[sulfur-carrier protein] <=> Thiocarboxy-[sulfur-carrier protein]. Reaction R07461. No gene is listed for this step.
Step 3: New starting compound: Glycine <=> Iminoglycine. Glycine + Oxygen <=> Iminoglycine + Hydrogen peroxide (R07463, EC 1.4.3.19). Catalysed by glycine oxidase: AL346_17875.
Step 4: 1-Deoxy-D-xylulose 5-phosphate + Iminoglycine + Thiocarboxy-[sulfur-carrier protein] <=> 2-[(2R,5Z)-2-Carboxy-4-methylthiazol-5(2H)-ylidene]ethyl phosphate. 1-Deoxy-D-xylulose 5-phosphate + Iminoglycine + Thiocarboxy-[sulfur-carrier protein] <=> 2-[(2R,5Z)-2-Carboxy-4-methylthiazol-5(2H)-ylidene]ethyl phosphate + Sulfur-carrier protein + 2 H2O (R10247, EC 2.8.1.10). Catalysed by thiazole synthase: thiG (AL346_17885).
Step 5: 2-[(2R,5Z)-2-Carboxy-4-methylthiazol-5(2H)-ylidene]ethyl phosphate <=> 2-(2-Carboxy-4-methylthiazol-5-yl)ethyl phosphate. Reaction R09977. No gene is listed for this step.
Step 6: New starting compound: Aminoimidazole ribotide <=> 4-Amino-2-methyl-5-(phosphooxymethyl)pyrimidine. Aminoimidazole ribotide + S-Adenosyl-L-methionine <=> 4-Amino-2-methyl-5-(phosphooxymethyl)pyrimidine + 5'-Deoxyadenosine + L-Methionine + Formate + CO (R03472, EC 4.1.99.17). Catalysed by phosphomethylpyrimidine synthase: AL346_05895.
Step 7: 4-Amino-2-methyl-5-(phosphooxymethyl)pyrimidine <=> 4-Amino-5-hydroxymethyl-2-methylpyrimidine diphosphate. Reaction R04509 (AL346_01370), as in step 3 of module M00899.
Step 8: 4-Amino-5-hydroxymethyl-2-methylpyrimidine diphosphate + 2-(2-Carboxy-4-methylthiazol-5-yl)ethyl phosphate <=> Thiamin monophosphate. 4-Amino-5-hydroxymethyl-2-methylpyrimidine diphosphate + 2-(2-Carboxy-4-methylthiazol-5-yl)ethyl phosphate <=> Thiamin monophosphate + Diphosphate + CO2 (R10712, EC 2.5.1.3). Catalysed by thiamine-phosphate pyrophosphorylase: AL346_01365, AL346_03115.
Step 9: Thiamin monophosphate <=> Thiamin diphosphate. ATP + Thiamin monophosphate <=> ADP + Thiamin diphosphate (R00617, EC 2.7.4.16). Catalysed by thiamine-monophosphate kinase: AL346_16625.

## PreQ1 biosynthesis, GTP => 7-Aminomethyl-7-deazaguanine (module M00988, partly present)
Step 1: GTP <=> Formamidopyrimidine nucleoside triphosphate. Reaction R00428 (AL346_00785), as in step 1 of module M00126.
Step 2: Formamidopyrimidine nucleoside triphosphate <=> 2,5-Diaminopyrimidine nucleoside triphosphate. Reaction R05046 (AL346_00785), as in step 2 of module M00126.
Step 3: 2,5-Diaminopyrimidine nucleoside triphosphate <=> 2,5-Diamino-6-(5'-triphosphoryl-3',4'-trihydroxy-2'-oxopentyl)-amino-4-oxopyrimidine. Reaction R05048 (AL346_00785), as in step 3 of module M00126.
Step 4: 2,5-Diamino-6-(5'-triphosphoryl-3',4'-trihydroxy-2'-oxopentyl)-amino-4-oxopyrimidine <=> 7,8-Dihydroneopterin 3'-triphosphate. Reaction R04639 (AL346_00785), as in step 4 of module M00126.
Step 5: 7,8-Dihydroneopterin 3'-triphosphate <=> 6-Carboxy-5,6,7,8-tetrahydropterin. Reaction R09959. No gene is listed for this step.
Step 6: 6-Carboxy-5,6,7,8-tetrahydropterin <=> 7-Carboxy-7-carbaguanine. Reaction R10002. No gene is listed for this step.
Step 7: 7-Carboxy-7-carbaguanine <=> 7-Cyano-7-carbaguanine. 2 ATP + Ammonia + 7-Carboxy-7-carbaguanine <=> 2 AMP + 2 Diphosphate + 7-Cyano-7-carbaguanine (R09978, EC 6.3.4.20). Catalysed by 7-cyano-7-deazaguanine synthase: AL346_02520.
Step 8: 7-Cyano-7-carbaguanine <=> 7-Aminomethyl-7-carbaguanine. 7-Aminomethyl-7-carbaguanine + 2 NADP+ <=> 7-Cyano-7-carbaguanine + 2 NADPH + 2 H+ (R07605, EC 1.7.1.13). Catalysed by 7-cyano-7-deazaguanine reductase: AL346_17895.

## Tyrosine degradation, tyrosine => homogentisate (module M00044, partly present)
Step 1: L-Tyrosine <=> 3-(4-Hydroxyphenyl)pyruvate. L-Tyrosine + 2-Oxoglutarate <=> 3-(4-Hydroxyphenyl)pyruvate + L-Glutamate (R00734, EC 2.6.1.1, 2.6.1.9). Catalysed by aspartate aminotransferase: AL346_02275; histidinol-phosphate aminotransferase: AL346_09765.
Step 2: 3-(4-Hydroxyphenyl)pyruvate <=> Homogentisate. 3-(4-Hydroxyphenyl)pyruvate + Oxygen <=> Homogentisate + CO2 (R02521, EC 1.13.11.27). Catalysed by 4-hydroxyphenylpyruvate dioxygenase: AL346_03870.
Step 3: Homogentisate <=> 4-Maleylacetoacetate. Homogentisate + Oxygen <=> 4-Maleylacetoacetate (R02519, EC 1.13.11.5). Catalysed by homogentisate 1,2-dioxygenase: AL346_18215, AL346_23590.
Step 4: 4-Maleylacetoacetate <=> 4-Fumarylacetoacetate (R03181, EC 5.2.1.2). Catalysed by maleylacetoacetate isomerase: AL346_18185, AL346_23585.
Step 5: 4-Fumarylacetoacetate <=> Acetoacetate + Fumarate. Acetoacetate + Fumarate <=> 4-Fumarylacetoacetate + H2O (R01364, EC 3.7.1.2). Catalysed by fumarylacetoacetase: AL346_18180; fumarylacetoacetate (FAA) hydrolase: AL346_14505.

## Pyridoxal phosphate biosynthesis, erythrose-4P => pyridoxal-P (module M00124, partly present)
Step 1: D-Erythrose 4-phosphate <=> 4-Phospho-D-erythronate. Reaction R01825. No gene is listed for this step.
Step 2: 4-Phospho-D-erythronate <=> 2-Oxo-3-hydroxy-4-phosphobutanoate. Reaction R04210. No gene is listed for this step.
Step 3: 2-Oxo-3-hydroxy-4-phosphobutanoate <=> O-Phospho-4-hydroxy-L-threonine. O-Phospho-4-hydroxy-L-threonine + 2-Oxoglutarate <=> 2-Oxo-3-hydroxy-4-phosphobutanoate + L-Glutamate (R05085, EC 2.6.1.52). Catalysed by phosphoserine aminotransferase: AL346_02960.
Step 4: O-Phospho-4-hydroxy-L-threonine <=> 2-Amino-3-oxo-4-phosphonooxybutyrate. O-Phospho-4-hydroxy-L-threonine + NAD+ <=> 2-Amino-3-oxo-4-phosphonooxybutyrate + NADH + H+ (R05681, EC 1.1.1.262). Catalysed by 4-hydroxythreonine-4-phosphate dehydrogenase: AL346_11675, pdxA (AL346_15020), AL346_22690.
Step 5: 2-Amino-3-oxo-4-phosphonooxybutyrate <=> 3-Amino-2-oxopropyl phosphate. 2-Amino-3-oxo-4-phosphonooxybutyrate <=> 3-Amino-2-oxopropyl phosphate + CO2 (R07406, EC 1.1.1.262). Catalysed by 4-hydroxythreonine-4-phosphate dehydrogenase: AL346_11675, pdxA, AL346_22690.
Step 6: 3-Amino-2-oxopropyl phosphate <=> Pyridoxine phosphate. 3-Amino-2-oxopropyl phosphate + 1-Deoxy-D-xylulose 5-phosphate <=> Pyridoxine phosphate + Orthophosphate + 2 H2O (R05838, EC 2.6.99.2). Catalysed by pyridoxine 5-phosphate synthase: AL346_16485.
Step 7: Pyridoxine phosphate <=> Pyridoxal phosphate. Pyridoxine phosphate + Oxygen <=> Hydrogen peroxide + Pyridoxal phosphate (R00278, EC 1.4.3.5). Catalysed by pyridoxamine 5'-phosphate oxidase: AL346_13485.

## Pyrimidine degradation, uracil => beta-alanine, thymine => 3-aminoisobutanoate (module M00046, partly present)
Step 1: Uracil <=> 5,6-Dihydrouracil. Reaction R00978 or R00977. No gene is listed for this step.
Step 2: 5,6-Dihydrouracil <=> 3-Ureidopropionate. 5,6-Dihydrouracil + H2O <=> 3-Ureidopropionate (R02269, EC 3.5.2.2). Catalysed by dihydropyrimidinase: AL346_04890.
Step 3: 3-Ureidopropionate <=> beta-Alanine. 3-Ureidopropionate + H2O <=> beta-Alanine + CO2 + Ammonia (R00905, EC 3.5.1.6). Catalysed by beta-ureidopropionase / N-carbamoyl-L-amino-acid hydrolase: AL346_13595, AL346_15895, AL346_21610, AL346_21805.
Step 4: New starting compound: Thymine <=> (R)-5,6-Dihydrothymine. Reaction R01415 or R11026. No gene is listed for this step.
Step 5: (R)-5,6-Dihydrothymine <=> (R)-3-Ureidoisobutyrate. (R)-5,6-Dihydrothymine + H2O <=> (R)-3-Ureidoisobutyrate (R03055, EC 3.5.2.2). Catalysed by dihydropyrimidinase: AL346_04890.
Step 6: (R)-3-Ureidoisobutyrate <=> (R)-3-Amino-2-methylpropanoate. (R)-3-Ureidoisobutyrate + H2O <=> (R)-3-Amino-2-methylpropanoate + CO2 + Ammonia (R04666, EC 3.5.1.6). Catalysed by beta-ureidopropionase / N-carbamoyl-L-amino-acid hydrolase: AL346_13595, AL346_15895, AL346_21610, AL346_21805.

## Assimilatory sulfate reduction, sulfate => H2S (module M00176, partly present)
Step 1: Sulfate <=> Adenylyl sulfate. ATP + Sulfate <=> Diphosphate + Adenylyl sulfate (R00529, EC 2.7.7.4). Catalysed by bifunctional enzyme CysN/CysC: AL346_05620, AL346_24295; sulfate adenylyltransferase subunit 2: AL346_05625, AL346_24290.
Step 2: Adenylyl sulfate <=> 3'-Phosphoadenylyl sulfate. ATP + Adenylyl sulfate <=> ADP + 3'-Phosphoadenylyl sulfate (R00509, EC 2.7.1.25). Catalysed by adenylylsulfate kinase: AL346_04885; bifunctional enzyme CysN/CysC: AL346_05620, AL346_24295.
Step 3: 3'-Phosphoadenylyl sulfate <=> Sulfite. Thioredoxin + 3'-Phosphoadenylyl sulfate <=> Thioredoxin disulfide + Sulfite + Adenosine 3',5'-bisphosphate (R02021, EC 1.8.4.8). Catalysed by phosphoadenosine phosphosulfate reductase: AL346_05635.
Step 4: Sulfite <=> Hydrogen sulfide. Hydrogen sulfide + 3 NADP+ + 3 H2O <=> Sulfite + 3 NADPH + 3 H+ (R00858, EC 1.8.1.2). Catalysed by sulfite reductase (NADPH) hemoprotein beta-component: AL346_05640.

## Galacturonate degradation, bacteria, galacturonate => pyruvate + glyceraldehyde-3P (module M00631, partly present)
Step 1: D-Galacturonate <=> D-Tagaturonate (R01983, EC 5.3.1.12). Catalysed by glucuronate isomerase: AL346_08415.
Step 2: D-Tagaturonate <=> D-Altronate. Reaction R02555. No gene is listed for this step.
Step 3: D-Altronate <=> 2-Dehydro-3-deoxy-D-gluconate. D-Altronate <=> 2-Dehydro-3-deoxy-D-gluconate + H2O (R01540, EC 4.2.1.7). Catalysed by altronate dehydratase small subunit: AL346_05160; altronate dehydratase large subunit: AL346_05155.
Step 4: 2-Dehydro-3-deoxy-D-gluconate <=> 2-Dehydro-3-deoxy-6-phospho-D-gluconate. Reaction R01541 (AL346_14070), as in step 4 of module M00061.
Step 5: 2-Dehydro-3-deoxy-6-phospho-D-gluconate <=> Pyruvate + D-Glyceraldehyde 3-phosphate. Reaction R05605 (AL346_18730), as in step 5 of module M00061.

## Molybdenum cofactor biosynthesis, GTP => molybdenum cofactor (module M00880, partly present)
Step 1: GTP <=> (8S)-3',8-Cyclo-7,8-dihydroguanosine 5'-triphosphate. Reaction R09394. No gene is listed for this step.
Step 2: (8S)-3',8-Cyclo-7,8-dihydroguanosine 5'-triphosphate <=> Precursor Z. (8S)-3',8-Cyclo-7,8-dihydroguanosine 5'-triphosphate + H2O <=> Precursor Z + Diphosphate (R11372, EC 4.6.1.17). Catalysed by cyclic pyranopterin monophosphate synthase: moaC (AL346_17820).
Step 3: Precursor Z <=> Molybdopterin. Precursor Z + 2 Thiocarboxy-[sulfur-carrier protein] <=> Molybdopterin + 2 Sulfur-carrier protein (R09395, EC 2.8.1.12). Catalysed by molybdopterin synthase catalytic subunit: AL346_02495.
Step 4: Molybdopterin <=> Adenylated molybdopterin. ATP + Molybdopterin <=> Diphosphate + Adenylated molybdopterin (R09726, EC 2.7.7.75). Catalysed by molybdopterin adenylyltransferase: AL346_13175.
Step 5: Adenylated molybdopterin <=> Molybdoenzyme molybdenum cofactor. Adenylated molybdopterin + Molybdate <=> Molybdoenzyme molybdenum cofactor + AMP + H2O (R09735, EC 2.10.1.1). Catalysed by molybdopterin molybdotransferase: AL346_14755, AL346_17815.

## Proline metabolism (module M00972, partly present)
Step 1: L-Ornithine <=> L-Glutamate 5-semialdehyde. L-Ornithine + 2-Oxoglutarate <=> L-Glutamate 5-semialdehyde + L-Glutamate (R00667, EC 2.6.1.13). Catalysed by ornithine--oxo-acid transaminase: rocD (AL346_12590).
Step 2: L-Glutamate 5-semialdehyde <=> (S)-1-Pyrroline-5-carboxylate. L-Glutamate 5-semialdehyde <=> (S)-1-Pyrroline-5-carboxylate + H2O (R03314). Non-enzymatic.
Step 3: (S)-1-Pyrroline-5-carboxylate <=> L-Proline. L-Proline + NAD+ <=> (S)-1-Pyrroline-5-carboxylate + NADH + H+ (R01248, EC 1.5.1.2). Catalysed by pyrroline-5-carboxylate reductase: AL346_02460. Alternatively: Reaction R01251 (AL346_02460), as in step 4 of module M00015.
Step 4: L-Proline <=> (S)-1-Pyrroline-5-carboxylate. Reaction R01253 (AL346_08760), as in step 1 of module M00970.

## GABA (gamma-Aminobutyrate) shunt (module M00027, partly present)
Step 1: L-Glutamate <=> 4-Aminobutanoate. Reaction R00261. No gene is listed for this step.
Step 2: 4-Aminobutanoate <=> Succinate semialdehyde. 4-Aminobutanoate + 2-Oxoglutarate <=> Succinate semialdehyde + L-Glutamate (R01648, EC 2.6.1.19). Catalysed by 4-aminobutyrate aminotransferase: AL346_21765.
Step 3: Succinate semialdehyde <=> Succinate. Succinate semialdehyde + NAD+ + H2O <=> Succinate + NADH + H+ (R00713, EC 1.2.1.16). Catalysed by succinate-semialdehyde dehydrogenase / glutarate-semialdehyde dehydrogenase: gabD (AL346_11170), gabD (AL346_22765), gabD (AL346_23075). Alternatively: Succinate semialdehyde + NADP+ + H2O <=> Succinate + NADPH + H+ (R00714, EC 1.2.1.16, 1.2.1.79). Catalysed by succinate-semialdehyde dehydrogenase / glutarate-semialdehyde dehydrogenase: gabD.

## Methionine degradation (module M00035, partly present)
Step 1: L-Methionine <=> S-Adenosyl-L-methionine. Orthophosphate + Diphosphate + S-Adenosyl-L-methionine <=> ATP + L-Methionine + H2O (R00177, EC 2.5.1.6). Catalysed by S-adenosylmethionine synthetase: AL346_07820.
Step 2: S-Adenosyl-L-methionine <=> S-Adenosyl-L-homocysteine. S-Adenosyl-L-methionine + DNA cytosine <=> S-Adenosyl-L-homocysteine + 5-Methylcytosine in DNA (R04858, EC 2.1.1.37). Catalysed by DNA (cytosine-5)-methyltransferase 1: AL346_10795, AL346_15570.
Step 3: S-Adenosyl-L-homocysteine <=> L-Homocysteine. S-Adenosyl-L-homocysteine + H2O <=> Adenosine + L-Homocysteine (R00192, EC 3.13.2.1). Catalysed by adenosylhomocysteinase: AL346_07090.
Step 4: L-Serine + L-Homocysteine <=> L-Cystathionine. Reaction R01290. No gene is listed for this step.

## CMP-KDO biosynthesis, ribulose-5P => CMP-KDO (module M00063, partly present)
Step 1: D-Ribulose 5-phosphate <=> D-Arabinose 5-phosphate. D-Arabinose 5-phosphate <=> D-Ribulose 5-phosphate (R01530, EC 5.3.1.13). Catalysed by arabinose-5-phosphate isomerase: AL346_03390.
Step 2: D-Arabinose 5-phosphate <=> 3-Deoxy-D-manno-octulosonate 8-phosphate. 3-Deoxy-D-manno-octulosonate 8-phosphate + Orthophosphate <=> Phosphoenolpyruvate + D-Arabinose 5-phosphate + H2O (R03254, EC 2.5.1.55). Catalysed by 2-dehydro-3-deoxyphosphooctonate aldolase (KDO 8-P synthase): AL346_17870.
Step 3: 3-Deoxy-D-manno-octulosonate 8-phosphate <=> 3-Deoxy-D-manno-octulosonate. Reaction R03350. No gene is listed for this step.
Step 4: 3-Deoxy-D-manno-octulosonate <=> CMP-3-deoxy-D-manno-octulosonate. CTP + 3-Deoxy-D-manno-octulosonate <=> Diphosphate + CMP-3-deoxy-D-manno-octulosonate (R03351, EC 2.7.7.38). Catalysed by 3-deoxy-manno-octulosonate cytidylyltransferase (CMP-KDO synthetase): AL346_06030.

## C1-unit interconversion, prokaryotes (module M00140, partly present)
Step 1: Tetrahydrofolate <=> 5,10-Methylenetetrahydrofolate. Reaction R00945 (glyA), as in step 1 of module M00346.
Step 2: 5,10-Methylenetetrahydrofolate <=> 5,10-Methenyltetrahydrofolate. 5,10-Methylenetetrahydrofolate + NADP+ <=> 5,10-Methenyltetrahydrofolate + NADPH (R01220, EC 1.5.1.5). Catalysed by methylenetetrahydrofolate dehydrogenase (NADP+) / methenyltetrahydrofolate cyclohydrolase: AL346_08915.
Step 3: 5,10-Methenyltetrahydrofolate <=> 10-Formyltetrahydrofolate. 5,10-Methenyltetrahydrofolate + H2O <=> 10-Formyltetrahydrofolate + H+ (R01655, EC 3.5.4.9). Catalysed by methylenetetrahydrofolate dehydrogenase (NADP+) / methenyltetrahydrofolate cyclohydrolase: AL346_08915.
Step 4: 10-Formyltetrahydrofolate <=> Tetrahydrofolate. Reaction R00943. No gene is listed for this step.

## Pantothenate biosynthesis, valine/L-aspartate => pantothenate (module M00119, partly present)
Step 1: L-Valine <=> 3-Methyl-2-oxobutanoic acid. Reaction R01214 (AL346_02490, AL346_11955, AL346_17160), as in step 5 of module M00019.
Step 2: 3-Methyl-2-oxobutanoic acid <=> 2-Dehydropantoate. 5,10-Methylenetetrahydrofolate + 3-Methyl-2-oxobutanoic acid + H2O <=> Tetrahydrofolate + 2-Dehydropantoate (R01226, EC 2.1.2.11). Catalysed by 3-methyl-2-oxobutanoate hydroxymethyltransferase: AL346_16370.
Step 3: 2-Dehydropantoate <=> (R)-Pantoate. Reaction R02472. No gene is listed for this step.
Step 4: New starting compound: L-Aspartate <=> beta-Alanine. Reaction R00489. No gene is listed for this step.
Step 5: (R)-Pantoate + beta-Alanine <=> Pantothenate. ATP + (R)-Pantoate + beta-Alanine <=> AMP + Diphosphate + Pantothenate (R02473, EC 6.3.2.1). Catalysed by pantoate--beta-alanine ligase: AL346_20045.

## Isoleucine biosynthesis, pyruvate => 2-oxobutanoate (module M00535, partly present)
Step 1: Pyruvate <=> (R)-2-Methylmalate. Reaction R07399. No gene is listed for this step.
Step 2: (R)-2-Methylmalate <=> 2-Methylmaleate. (R)-2-Methylmalate <=> 2-Methylmaleate + H2O (R03896, EC 4.2.1.35). Catalysed by 3-isopropylmalate/(R)-2-methylmalate dehydratase large subunit: AL346_09860; 3-isopropylmalate/(R)-2-methylmalate dehydratase small subunit: AL346_09840.
Step 3: 2-Methylmaleate <=> D-erythro-3-Methylmalate. 2-Methylmaleate + H2O <=> D-erythro-3-Methylmalate (R03898, EC 4.2.1.35). Catalysed by 3-isopropylmalate/(R)-2-methylmalate dehydratase large subunit: AL346_09860; 3-isopropylmalate/(R)-2-methylmalate dehydratase small subunit: AL346_09840.
Step 4: D-erythro-3-Methylmalate <=> 2-Oxobutanoate. 2-Oxobutanoate + CO2 + NADH + H+ <=> D-erythro-3-Methylmalate + NAD+ (R00994, EC 1.1.1.85). Catalysed by 3-isopropylmalate dehydrogenase: AL346_05095, AL346_09820.

## Trehalose biosynthesis, D-glucose-1P => trehalose (module M00565, partly present)
Step 1: D-Glucose 1-phosphate <=> ADP-glucose. Reaction R00948. No gene is listed for this step.
Step 2: ADP-glucose <=> Amylose. Reaction R02421. No gene is listed for this step.
Step 3: Amylose <=> Starch (R02110, EC 2.4.1.18). Catalysed by 1,4-alpha-glucan branching enzyme: AL346_23270.
Step 4: Starch <=> Maltodextrin. Starch + n H2O <=> (n+1) Maltodextrin (R11261, EC 3.2.1.68). Catalysed by isoamylase: AL346_23245.
Step 5: Maltodextrin <=> 1-alpha-D-[(1->4)-alpha-D-Glucosyl](n-1)-alpha-D-glucopyranoside. Reaction R01824. No gene is listed for this step.
Step 6: 1-alpha-D-[(1->4)-alpha-D-Glucosyl](n-1)-alpha-D-glucopyranoside <=> alpha,alpha-Trehalose. 1-alpha-D-[(1->4)-alpha-D-Glucosyl](n-1)-alpha-D-glucopyranoside + H2O <=> alpha,alpha-Trehalose + Maltodextrin (R11256, EC 3.2.1.141). Catalysed by maltooligosyltrehalose trehalohydrolase: AL346_23250.

## Ketone body biosynthesis, acetyl-CoA => acetoacetate/3-hydroxybutyrate/acetone (module M00088, partly present)
Step 1: Acetyl-CoA <=> Acetoacetyl-CoA. Reaction R00238 (AL346_05745, AL346_09265, AL346_09395), as in step 28 of module M00087.
Step 2: Acetoacetyl-CoA + Acetyl-CoA <=> (S)-3-Hydroxy-3-methylglutaryl-CoA. Reaction R01978. No gene is listed for this step.
Step 3: (S)-3-Hydroxy-3-methylglutaryl-CoA <=> Acetoacetate + Acetyl-CoA. Reaction R01360. No gene is listed for this step.
Step 4: Acetoacetate <=> (R)-3-Hydroxybutanoate. (R)-3-Hydroxybutanoate + NAD+ <=> Acetoacetate + NADH + H+ (R01361, EC 1.1.1.30). Catalysed by 3-hydroxybutyrate dehydrogenase: AL346_08345.
Step 5: From the product of step 3: Acetoacetate <=> Acetone. Acetoacetate <=> Acetone + CO2 (R01366, EC 4.1.1.4). Catalysed by acetoacetate decarboxylase: AL346_14825.

## Betaine degradation, bacteria, betaine => pyruvate (module M00975, partly present)
Step 1: Betaine <=> N,N-Dimethylglycine. Reaction R13016. No gene is listed for this step.
Step 2: N,N-Dimethylglycine <=> Sarcosine. Reaction R01564 or R01565 or R13028. No gene is listed for this step.
Step 3: Sarcosine <=> Glycine. Sarcosine + H2O + Oxygen <=> Glycine + Formaldehyde + Hydrogen peroxide (R00610, EC 1.5.3.1). Catalysed by sarcosine oxidase: AL346_14325.
Step 4: Glycine <=> L-Serine. Reaction R00945 (glyA), as in step 1 of module M00346.
Step 5: L-Serine <=> Pyruvate. L-Serine <=> Pyruvate + Ammonia (R00220, EC 4.3.1.19). Catalysed by threonine dehydratase: AL346_09795, AL346_12320, AL346_16560, eutB (AL346_21840), AL346_23490.

## Hydroxyproline degradation, trans-4-hydroxy-L-proline => 2-oxoglutarate (module M00948, partly present)
Step 1: Hydroxyproline <=> cis-4-Hydroxy-D-proline (R03296, EC 5.1.1.8). Catalysed by 4-hydroxyproline epimerase: AL346_01215.
Step 2: cis-4-Hydroxy-D-proline <=> 1-Pyrroline-4-hydroxy-2-carboxylate. Reaction R11428. No gene is listed for this step.
Step 3: 1-Pyrroline-4-hydroxy-2-carboxylate <=> 2,5-Dioxopentanoate. 1-Pyrroline-4-hydroxy-2-carboxylate + H2O <=> 2,5-Dioxopentanoate + Ammonia (R02280, EC 3.5.4.22). Catalysed by 1-pyrroline-4-hydroxy-2-carboxylate deaminase: AL346_01220.
Step 4: 2,5-Dioxopentanoate <=> 2-Oxoglutarate. 2,5-Dioxopentanoate + NADP+ + H2O <=> 2-Oxoglutarate + NADPH + H+ (R00264, EC 1.2.1.3). Catalysed by aldehyde dehydrogenase (NAD+): AL346_20305, AL346_21760, AL346_22440, AL346_22500, AL346_23085.

## UDP-MurNAc biosynthesis, anhMurNAc => UDP-MurNAc (module M00996, partly present)
Step 1: 1,6-Anhydro-N-acetyl-beta-muramate <=> N-Acetylmuramic acid 6-phosphate. ATP + 1,6-Anhydro-N-acetyl-beta-muramate + H2O <=> ADP + N-Acetylmuramic acid 6-phosphate (R12755, EC 2.7.1.170). Catalysed by anhydro-N-acetylmuramic acid kinase: AL346_03660.
Step 2: N-Acetylmuramic acid 6-phosphate <=> N-Acetylmuramate. Reaction R11785. No gene is listed for this step.
Step 3: N-Acetylmuramate <=> N-Acetylmuramic acid alpha-1-phosphate. N-Acetylmuramate + ATP <=> N-Acetylmuramic acid alpha-1-phosphate + ADP (R11024, EC 2.7.1.221). Catalysed by N-acetylmuramate 1-kinase: AL346_07100.
Step 4: N-Acetylmuramic acid alpha-1-phosphate <=> UDP-N-acetylmuramate. N-Acetylmuramic acid alpha-1-phosphate + UTP <=> UDP-N-acetylmuramate + Diphosphate (R11025, EC 2.7.7.99). Catalysed by N-acetyl-alpha-D-muramate 1-phosphate uridylyltransferase: AL346_07105.

## C10-C20 isoprenoid biosynthesis, bacteria (module M00364, partly present)
Step 1: Dimethylallyl diphosphate + Isopentenyl diphosphate <=> Geranyl diphosphate. Dimethylallyl diphosphate + Isopentenyl diphosphate <=> Diphosphate + Geranyl diphosphate (R01658, EC 2.5.1.1). Catalysed by farnesyl diphosphate synthase: AL346_08325.
Step 2: Geranyl diphosphate + Isopentenyl diphosphate <=> trans,trans-Farnesyl diphosphate. Geranyl diphosphate + Isopentenyl diphosphate <=> Diphosphate + trans,trans-Farnesyl diphosphate (R02003, EC 2.5.1.10). Catalysed by farnesyl diphosphate synthase: AL346_08325.
Step 3: trans,trans-Farnesyl diphosphate + Isopentenyl diphosphate <=> Geranylgeranyl diphosphate. Reaction R02061. No gene is listed for this step.

## Galactose degradation, Leloir pathway, galactose => alpha-D-glucose-1P (module M00632, partly present)
Step 1: D-Galactose <=> alpha-D-Galactose (R10619, EC 5.1.3.3). Catalysed by aldose 1-epimerase: AL346_14050.
Step 2: alpha-D-Galactose <=> alpha-D-Galactose 1-phosphate. Reaction R01092. No gene is listed for this step.
Step 3: alpha-D-Galactose 1-phosphate + UDP-glucose <=> UDP-alpha-D-galactose + D-Glucose 1-phosphate. Reaction R00955. No gene is listed for this step.
Step 4: UDP-alpha-D-galactose <=> UDP-glucose. UDP-glucose <=> UDP-alpha-D-galactose (R00291, EC 5.1.3.2). Catalysed by UDP-glucose 4-epimerase: AL346_03375, AL346_20835, AL346_20975.

## Catechol ortho-cleavage, catechol => 3-oxoadipate (module M00568, partly present)
Step 1: Catechol <=> cis,cis-Muconate. Reaction R00817. No gene is listed for this step.
Step 2: cis,cis-Muconate <=> (S)-5-Oxo-2,5-dihydrofuran-2-acetate (R06989, EC 5.5.1.1). Catalysed by muconate cycloisomerase: AL346_09910.
Step 3: (S)-5-Oxo-2,5-dihydrofuran-2-acetate <=> 2-Oxo-2,3-dihydrofuran-5-acetate. Reaction R06990. No gene is listed for this step.
Step 4: 2-Oxo-2,3-dihydrofuran-5-acetate <=> 3-Oxoadipate. 2-Oxo-2,3-dihydrofuran-5-acetate + H2O <=> 3-Oxoadipate (R02991, EC 3.1.1.24). Catalysed by 3-oxoadipate enol-lactonase: AL346_01035.

## UDP-GalNAcA biosynthesis, UDP-GlcNAc => UDP-GalNAcA (module M01036, partly present)
Step 1: UDP-N-acetyl-alpha-D-glucosamine <=> UDP-N-acetyl-2-amino-2-deoxy-D-glucuronate. UDP-N-acetyl-alpha-D-glucosamine + 2 NAD+ + H2O <=> UDP-N-acetyl-2-amino-2-deoxy-D-glucuronate + 2 NADH + 2 H+ (R00421, EC 1.1.1.136). Catalysed by UDP-N-acetyl-D-glucosamine/UDP-N-acetyl-D-galactosamine dehydrogenase: AL346_03965.
Step 2: UDP-N-acetyl-2-amino-2-deoxy-D-glucuronate <=> UDP-N-acetyl-D-galactosaminuronic acid. Reaction R08706. No gene is listed for this step.
Step 3: From the substrate of step 1: UDP-N-acetyl-alpha-D-glucosamine <=> UDP-N-acetyl-D-galactosamine. Reaction R00418. No gene is listed for this step.
Step 4: UDP-N-acetyl-D-galactosamine <=> UDP-N-acetyl-D-galactosaminuronic acid. UDP-N-acetyl-D-galactosamine + 2 NAD+ + H2O <=> UDP-N-acetyl-D-galactosaminuronic acid + 2 NADH + 2 H+ (R06894, EC 1.1.1.-). Catalysed by UDP-N-acetyl-D-glucosamine/UDP-N-acetyl-D-galactosamine dehydrogenase: AL346_03965.

## Dimethylsulfoniopropionate (DMSP) degradation, demethylation pathway, DMSP => methanethiol (module M00990, partly present)
Step 1: S,S-Dimethyl-beta-propiothetin <=> 3-(Methylthio)propanoate. Reaction R10333. No gene is listed for this step.
Step 2: 3-(Methylthio)propanoate <=> 3-(Methylthio)propanoyl-CoA. ATP + 3-(Methylthio)propanoate + CoA <=> AMP + Diphosphate + 3-(Methylthio)propanoyl-CoA (R10820, EC 6.2.1.44). Catalysed by 3-(methylthio)propionyl---CoA ligase: AL346_03190, AL346_23445.
Step 3: 3-(Methylthio)propanoyl-CoA <=> 3-(Methylthio)acryloyl-CoA. 3-(Methylthio)propanoyl-CoA + Acceptor <=> 3-(Methylthio)acryloyl-CoA + Reduced acceptor (R11130, EC 1.3.99.41). Catalysed by 3-(methylsulfanyl)propanoyl-CoA dehydrogenase: AL346_05750, AL346_13345.
